# Cardiolipin Biosynthesis CL(16:0/18:1(11Z)/18:2(9Z,12Z)/18:3(9Z,12Z,15Z)) (SMP0098524, PW099547)

Organism: Drosophila melanogaster
Category: Metabolic

## Summary
Cardiolipin (CL) is an important component of the inner mitochondrial membrane where it constitutes about 20% of the total lipid composition. It is essential for the optimal function of numerous enzymes that are involved in mitochondrial energy metabolism (Wikipedia). Cardiolipin biosynthesis occurs mainly in the mitochondria, but there also exists an alternative synthesis route for CDP-diacylglycerol that takes place in the endoplasmic reticulum. This second route may supplement this pathway. All membrane-localized enzymes are coloured dark green in the image. First, dihydroxyacetone phosphate (or glycerone phosphate) from glycolysis is used by the cytosolic enzyme glycerol-3-phosphate dehydrogenase [NAD(+)] to synthesize sn-glycerol 3-phosphate. Second, the mitochondrial outer membrane enzyme glycerol-3-phosphate acyltransferase esterifies an acyl-group to the sn-1 position of sn-glycerol 3-phosphate to form 1-acyl-sn-glycerol 3-phosphate (lysophosphatidic acid or LPA). Third, the enzyme 1-acyl-sn-glycerol-3-phosphate acyltransferase converts LPA into phosphatidic acid (PA or 1,2-diacyl-sn-glycerol 3-phosphate) by esterifying an acyl-group to the sn-2 position of the glycerol backbone. PA is then transferred to the inner mitochondrial membrane to continue cardiolipin synthesis. Fourth, magnesium-dependent phosphatidate cytidylyltransferase catalyzes the conversion of PA into CDP-diacylglycerol. Fifth, CDP-diacylglycerol--glycerol-3-phosphate 3-phosphatidyltransferase synthesizes phosphatidylglycerophosphate (PGP). Sixth, phosphatidylglycerophosphatase and protein-tyrosine phosphatase dephosphorylates PGP to form phosphatidylglycerol (PG). Last, cardiolipin synthase catalyzes the synthesis of cardiolipin by transferring a phosphatidyl group from a second CDP-diacylglycerol to PG. It requires a divalent metal cation cofactor.

## Proteins
Phosphatidate cytidylyltransferase (CdsA-RA, B6IDT4); BcDNA.GH07066 (mino, Q9Y137); 1-acyl-sn-glycerol-3-phosphate acyltransferase (Agpat1, Q9VYJ4); Glycerol-3-phosphate dehydrogenase [NAD(+)], cytoplasmic (Gpdh, Q9VML0); CDP-diacylglycerol--glycerol-3-phosphate 3-phosphatidyltransferase (PL D, Q9VE36); Phosphatidylglycerophosphatase and protein-tyrosine phosphatase 1 (PTPMT1, Q9VCI6); Probable cardiolipin synthase (CMP-forming) (CLS, Q9VBN4)

## Metabolites
CDP-DG(16:0/18:1(11Z)); CDP-DG(18:2(9Z,12Z)/18:3(9Z,12Z,15Z)); CL(16:0/18:1(11Z)/18:2(9Z,12Z)/18:3(9Z,12Z,15Z)); Coenzyme A; Cytidine monophosphate; Cytidine triphosphate; Dihydroxyacetone phosphate; Glycerol 3-phosphate; Hydrogen Ion; LPA(16:0/0:0); NAD; NADH; PA(16:0/18:1(11Z)); PG(16:0/18:1(11Z)); PGP(16:0/18:1(11Z)); Palmityl-CoA; Phosphate; Pyrophosphate; Water; cis-Vaccenoyl-CoA

## Steps
1. NADH + Dihydroxyacetone phosphate + Hydrogen Ion => NAD + Glycerol 3-phosphate; catalysed by Glycerol-3-phosphate dehydrogenase [NAD(+)], cytoplasmic (Gpdh)
2. Palmityl-CoA + Glycerol 3-phosphate => Coenzyme A + LPA(16:0/0:0); catalysed by BcDNA.GH07066 (mino)
3. LPA(16:0/0:0) + cis-Vaccenoyl-CoA => Coenzyme A + PA(16:0/18:1(11Z)); catalysed by 1-acyl-sn-glycerol-3-phosphate acyltransferase (Agpat1)
4. Transport: PA(16:0/18:1(11Z)) [Mitochondrial Outer Membrane] => PA(16:0/18:1(11Z)) [Mitochondrial Inner Membrane]
5. Cytidine triphosphate + PA(16:0/18:1(11Z)) => CDP-DG(16:0/18:1(11Z)) + Pyrophosphate; catalysed by Phosphatidate cytidylyltransferase (CdsA-RA); EC 2.7.7.41
6. CDP-DG(16:0/18:1(11Z)) + Glycerol 3-phosphate => Cytidine monophosphate + PGP(16:0/18:1(11Z)); catalysed by CDP-diacylglycerol--glycerol-3-phosphate 3-phosphatidyltransferase (PL D); EC 2.7.8.5
7. Water + PGP(16:0/18:1(11Z)) => PG(16:0/18:1(11Z)) + Phosphate; catalysed by Phosphatidylglycerophosphatase and protein-tyrosine phosphatase 1 (PTPMT1)
8. CDP-DG(18:2(9Z,12Z)/18:3(9Z,12Z,15Z)) + PG(16:0/18:1(11Z)) => Cytidine monophosphate + CL(16:0/18:1(11Z)/18:2(9Z,12Z)/18:3(9Z,12Z,15Z)); catalysed by Probable cardiolipin synthase (CMP-forming) (CLS)

## Linked pathways
Glycolysis via Dihydroxyacetone phosphate